Galactose metabolism in Streptococcus criceti
Subsystem of Streptococcus_criceti_MAG_01_testmultiplegenomes (TheMEMOLab/SalmonMicrobialGenomeAtlas_SMGA), a genome-scale metabolic model of Streptococcus criceti. It holds 17 reactions and 25 genes.
The model file names no subsystems; reactions are grouped by the subsystem or pathway that their identifiers have in BiGG, VMH, KEGG or MetaCyc, so a group may be only a fragment of its pathway.

1. UDP glucose 4 epimerase, EC 5.1.3.2
   UDPglucose <=> UDPgalactose  (cytosol)
   Genes: Streptococcus_criceti_MAG_01__testmultiplegenomes.RAST.CDS.809

2. UDP D galactopyranose furanomutase, EC 5.4.99.9
   UDPgalactose <=> UDP-D-galacto-1,4-furanose  (cytosol)
   Genes: Streptococcus_criceti_MAG_01__testmultiplegenomes.RAST.CDS.2142

3. UDP glucose alpha D galactose 1 phosphate uridylyltransferase, EC 2.7.7.12
   UDPglucose + Alpha-D-Galactose 1-phosphate <=> D-Glucose 1-phosphate + UDPgalactose  (cytosol)
   Genes: Streptococcus_criceti_MAG_01__testmultiplegenomes.RAST.CDS.170 or Streptococcus_criceti_MAG_01__testmultiplegenomes.RAST.CDS.1959

4. Lactose 6 phosphate 6 phosphogalactohydrolase, EC 3.2.1.85
   H2O + Lactose-6-phosphate => D-Galactose 6-phosphate + glc_bD  (cytosol)
   Genes: Streptococcus_criceti_MAG_01__testmultiplegenomes.RAST.CDS.829

5. D Galactose 6 phosphate ketol isomerase, EC 5.3.1.26
   D-Galactose 6-phosphate <=> D-Tagatose 6-phosphate  (cytosol)
   Genes: Streptococcus_criceti_MAG_01__testmultiplegenomes.RAST.CDS.820 or Streptococcus_criceti_MAG_01__testmultiplegenomes.RAST.CDS.821

6. ATP D tagatose 6 phosphate 1 phosphotransferase, EC 2.7.1.11, 2.7.1.144, 2.7.1.56
   ATP + D-Tagatose 6-phosphate <=> H+ + ADP + D-Tagatose 1,6-biphosphate  (cytosol)
   Genes: Streptococcus_criceti_MAG_01__testmultiplegenomes.RAST.CDS.1256 or Streptococcus_criceti_MAG_01__testmultiplegenomes.RAST.CDS.694

7. D tagatose 1 6 bisphosphate D glyceraldehyde 3 phosphate lyase glycerone phosphate forming, EC 4.1.2.40
   D-Tagatose 1,6-biphosphate <=> Dihydroxyacetone phosphate + Glyceraldehyde 3-phosphate  (cytosol)
   Genes: Streptococcus_criceti_MAG_01__testmultiplegenomes.RAST.CDS.822

8. Galactitol 1 phosphate NAD oxidoreductase, EC 1.1.1.-, 1.1.1.251
   NAD+ + Galactitol 1-phosphate <=> H+ + NADH + D-Tagatose 6-phosphate  (cytosol)
   Genes: Streptococcus_criceti_MAG_01__testmultiplegenomes.RAST.CDS.918

9. R03634, EC 3.2.1.22
   H2O + Stachyose => D-Galactose + Raffinose  (cytosol)
   Genes: Streptococcus_criceti_MAG_01__testmultiplegenomes.RAST.CDS.811

10. ATP D galactose 1 phosphotransferase, EC 2.7.1.6
   ATP + D-Galactose => H+ + ADP + Alpha-D-Galactose 1-phosphate  (cytosol)
   Genes: Streptococcus_criceti_MAG_01__testmultiplegenomes.RAST.CDS.171

11. UTP alpha D galactose 1 phosphate uridylyltransferase, EC 2.7.7.10
   UTP + Alpha-D-Galactose 1-phosphate => Diphosphate + UDPgalactose  (cytosol)
   Genes: Streptococcus_criceti_MAG_01__testmultiplegenomes.RAST.CDS.170 or Streptococcus_criceti_MAG_01__testmultiplegenomes.RAST.CDS.1959

12. melibiose galactohydrolase, EC 3.2.1.22
   H2O + Melibiose <=> D-Glucose + D-Galactose  (cytosol)
   Genes: Streptococcus_criceti_MAG_01__testmultiplegenomes.RAST.CDS.811

13. Raffinose galactohydrolase, EC 3.2.1.22
   H2O + Raffinose => Sucrose + D-Galactose  (cytosol)
   Genes: Streptococcus_criceti_MAG_01__testmultiplegenomes.RAST.CDS.811

14. sucrose glucohydrolase, EC 3.2.1.10, 3.2.1.20, 3.2.1.48
   H2O + Sucrose => D-Glucose + D-Fructose  (cytosol)
   Genes: Streptococcus_criceti_MAG_01__testmultiplegenomes.RAST.CDS.1707 or Streptococcus_criceti_MAG_01__testmultiplegenomes.RAST.CDS.1946

15. N acetyl D galactosamine 6 phosphate amidohydrolase, EC 3.5.1.25
   H2O + N Acetyl D galactosamine 6 phosphate C8H16NO9P <=> Acetate + D Galactosamine 6 phosphate C6H14NO8P  (cytosol)
   Genes: Streptococcus_criceti_MAG_01__testmultiplegenomes.RAST.CDS.1680

16. R05549, EC 3.2.1.22
   H2O + Mannotriose (beta-1,4) => D-Galactose + Melibiose  (cytosol)
   Genes: Streptococcus_criceti_MAG_01__testmultiplegenomes.RAST.CDS.811

17. Protein Npai phosphohistidine sugar Npai phosphotransferase, EC 2.7.1.69
   nprsphis + Galactitol <=> Galactitol 1-phosphate + phis  (cytosol)
   Genes: Streptococcus_criceti_MAG_01__testmultiplegenomes.RAST.CDS.916 or Streptococcus_criceti_MAG_01__testmultiplegenomes.RAST.CDS.915 or (Streptococcus_criceti_MAG_01__testmultiplegenomes.RAST.CDS.698 or Streptococcus_criceti_MAG_01__testmultiplegenomes.RAST.CDS.917) or (Streptococcus_criceti_MAG_01__testmultiplegenomes.RAST.CDS.759 or Streptococcus_criceti_MAG_01__testmultiplegenomes.RAST.CDS.754 or Streptococcus_criceti_MAG_01__testmultiplegenomes.RAST.CDS.1573 or Streptococcus_criceti_MAG_01__testmultiplegenomes.RAST.CDS.1221) or Streptococcus_criceti_MAG_01__testmultiplegenomes.RAST.CDS.1194

Genes: Streptococcus_criceti_MAG_01__testmultiplegenomes.RAST.CDS.809, Streptococcus_criceti_MAG_01__testmultiplegenomes.RAST.CDS.170, Streptococcus_criceti_MAG_01__testmultiplegenomes.RAST.CDS.1959, Streptococcus_criceti_MAG_01__testmultiplegenomes.RAST.CDS.2142, Streptococcus_criceti_MAG_01__testmultiplegenomes.RAST.CDS.1707, Streptococcus_criceti_MAG_01__testmultiplegenomes.RAST.CDS.1946, Streptococcus_criceti_MAG_01__testmultiplegenomes.RAST.CDS.822, Streptococcus_criceti_MAG_01__testmultiplegenomes.RAST.CDS.171, Streptococcus_criceti_MAG_01__testmultiplegenomes.RAST.CDS.811, Streptococcus_criceti_MAG_01__testmultiplegenomes.RAST.CDS.1256, Streptococcus_criceti_MAG_01__testmultiplegenomes.RAST.CDS.694, Streptococcus_criceti_MAG_01__testmultiplegenomes.RAST.CDS.820, Streptococcus_criceti_MAG_01__testmultiplegenomes.RAST.CDS.821, Streptococcus_criceti_MAG_01__testmultiplegenomes.RAST.CDS.829, Streptococcus_criceti_MAG_01__testmultiplegenomes.RAST.CDS.1680, Streptococcus_criceti_MAG_01__testmultiplegenomes.RAST.CDS.918, Streptococcus_criceti_MAG_01__testmultiplegenomes.RAST.CDS.916, Streptococcus_criceti_MAG_01__testmultiplegenomes.RAST.CDS.915, Streptococcus_criceti_MAG_01__testmultiplegenomes.RAST.CDS.698, Streptococcus_criceti_MAG_01__testmultiplegenomes.RAST.CDS.917, Streptococcus_criceti_MAG_01__testmultiplegenomes.RAST.CDS.759, Streptococcus_criceti_MAG_01__testmultiplegenomes.RAST.CDS.754, Streptococcus_criceti_MAG_01__testmultiplegenomes.RAST.CDS.1573, Streptococcus_criceti_MAG_01__testmultiplegenomes.RAST.CDS.1221, Streptococcus_criceti_MAG_01__testmultiplegenomes.RAST.CDS.1194